Pathway: beta-Alanine metabolism - Helicobacter pylori Rif1
KEGG pathway her00410
Organism: Helicobacter pylori Rif1 (Prokaryotes > Bacteria > Campylobacterota > Helicobacter)
Genes are placed on KEGG's reference pathway by orthology. The organism may not use every step.
Class: Metabolism > Metabolism of other amino acids

Reactions
* beta-Alanine => Pantothenate. ATP + (R)-Pantoate + beta-Alanine <=> AMP + Diphosphate + Pantothenate (R02473, EC 6.3.2.1). Catalysed by pantoate--beta-alanine ligase: panC (C695_00030).
* L-Aspartate => beta-Alanine. L-Aspartate <=> beta-Alanine + CO2 (R00489, EC 4.1.1.11). Catalysed by aspartate 1-decarboxylase: C695_00160.
